Pyruvate metabolism in Homo sapiens
Subsystem of blankName (saracardoso/Metabolic_Models), a genome-scale metabolic model of Homo sapiens. It holds 33 reactions and 47 genes.

- acetaldehyde + H2O + NAD+ → acetate + 2 H+ + NADH in the cytosol. MAR01568 (EC 1.2.1.4, 1.2.1.5), encoded by ALDH3B1 or ALDH3A1 or ALDH3B2 or ALDH1A3. PMID 11790142, 2060039, 2549038, 4387261, 8155713, 8328987. Rhea 25295, 25294; KEGG R00710; MetaNetX MNXR95749. Closed in the default model.
- malate + NAD+ → CO2 + NADH + pyruvate in the mitochondria. MAR04087 (EC 1.1.1.38, 1.1.1.39), encoded by ME2 or ME3. PMID 15989682, 16171388, 4407365, 4778267, 7757881, 8106447. KEGG R00214; MetaNetX MNXR101446. Closed in the default model.
- ATP + HCO3- + pyruvate → ADP + H+ + OAA + Pi in the mitochondria. MAR04143 (EC 6.4.1.1), encoded by PC. PMID 12437512, 7918683. Rhea 20845, 20844; KEGG R00344; MetaNetX MNXR102391. Closed in the default model.
- GTP + OAA → CO2 + GDP + PEP in the mitochondria. MAR04103 (EC 4.1.1.32), encoded by PCK2. PMID 11851336, 14505680, 728402, 8325643, 8645161. Rhea 10389, 10388; KEGG R00431; MetaNetX MNXR102487. Closed in the default model.
- H+ + NADH + pyruvate ⇌ L-lactate + NAD+ in the mitochondria. MAR04280 (EC 1.1.1.27), encoded by LDHB or LDHA or UEVLD or LDHC or LDHAL6A or LDHAL6B. PMID 12042361, 17045662, 7449128, 9927705, 18253497. KEGG R00703; MetaNetX MNXR101040.
- malate + NADP+ → CO2 + NADPH + pyruvate in the cytosol. MAR04089 (EC 1.1.1.38, 1.1.1.40), encoded by RWDD2A or ME1. PMID 15989682, 16171388, 1935931, 4407365, 4778267, 7757881, 8106447. KEGG R00216; MetaNetX MNXR101443. Closed in the default model.
- D-lactate + NAD+ ⇌ H+ + NADH + pyruvate in the cytosol. MAR08512 (EC 1.1.2.4), encoded by LDHD. KEGG R00704; MetaNetX MNXR101037.
- malate + NADP+ → CO2 + NADPH + pyruvate in the mitochondria. MAR04091 (EC 1.1.1.38, 1.1.1.40), encoded by ME2 or ME3. PMID 15989682, 16171388, 1935931, 4407365, 4778267, 7757881, 8106447. KEGG R00216; MetaNetX MNXR101443. Closed in the default model.
- acetyl-CoA + H2O → acetate + CoA + H+ in the cytosol. MAR04093 (EC 3.1.2.1), encoded by ACOT12. PMID 11322891, 12545200, 16951743, 34392, 6151837, 7696329. Rhea 20290, 20289; KEGG R00227; MetaNetX MNXR95363. Closed in the default model.
- acetyl-CoA + H2O → acetate + CoA + H+ in the mitochondria. MAR04095 (EC 3.1.2.1), encoded by ACOT12. PMID 11322891, 12545200, 16951743, 34392, 6151837, 7696329. Rhea 20290, 20289; KEGG R00227; MetaNetX MNXR95363. Closed in the default model.
- GTP + OAA → CO2 + GDP + PEP in the cytosol. MAR04101 (EC 4.1.1.32), encoded by PCK1. PMID 11851336, 14505680, 728402, 8325643, 8645161. Rhea 10389, 10388; KEGG R00431; MetaNetX MNXR102487. Closed in the default model.
- CDP + H+ + PEP → CTP + pyruvate in the cytosol. MAR04193 (EC 2.7.1.40), encoded by PKM or PKLR. PMID 1009117, 7154942. Rhea 56954, 56952; KEGG R00572; MetaNetX MNXR103373.
- acetone + H+ + NADPH + O2 → H2O + hydroxyacetone + NADP+ in the cytosol. MAR08498, encoded by CYP2E1. MetaNetX MNXR95423. Closed in the default model.
- H+ + hydroxyacetone + NADPH + O2 → 2 H2O + methylglyoxal + NADP+ in the cytosol. MAR08499, encoded by CYP2E1. MetaNetX MNXR95422. Closed in the default model.
- GSH + methylglyoxal → (R)-S-lactoylglutathione in the cytosol. MAR03853 (EC 4.4.1.5), encoded by GLO1 or GLOD4. Rhea 19071, 19069; KEGG R02530; MetaNetX MNXR100355.
- (R)-S-lactoylglutathione + H2O → D-lactate + GSH + H+ in the cytosol. MAR03857 (EC 3.1.2.6), encoded by HAGH or HAGHL. KEGG R01736; MetaNetX MNXR100353.
- D-lactate [cytosol] + 2 ferricytochrome C [mitochondria] → 2 ferrocytochrome C [mitochondria] + 2 H+ [cytosol] + pyruvate [cytosol]. MAR03859 (EC 1.1.2.4), encoded by LDHD or CYB5D1. KEGG R00197; MetaNetX MNXR106428. Closed in the default model.
- (R)-S-lactoylglutathione + H+ + NADH ⇌ D-lactaldehyde + GSH + NAD+ in the cytosol. MAR08502 (EC 1.1.1.1), encoded by ADHFE1 or ADH6 or ADH1A or ADH7 or ADH1B or ADH5 or ADH4 or ADH1C. KEGG R03082; MetaNetX MNXR101009.
- D-lactaldehyde + H2O + NAD+ → D-lactate + 2 H+ + NADH in the cytosol. MAR08504 (EC 1.2.1.3), encoded by ALDH3A2 or ALDH2 or ALDH1B1 or ALDH9A1 or ALDH7A1. KEGG R01735; MetaNetX MNXR101019. Closed in the default model.
- D-lactaldehyde + H+ + NADPH → NADP+ + propane-1,2-diol in the cytosol. MAR08509 (EC 1.1.1.21, 1.1.1.2), encoded by AKR7A2 or AKR1B1 or AKR1A1. MetaNetX MNXR103108.
- NAD+ + propane-1,2-diol → D-lactaldehyde + H+ + NADH in the cytosol. MAR08507, encoded by ADHFE1 or ADH6 or PTGR3 or ADH1A or ADH7 or ADH1B or ADH5 or ADH4 or ADH1C. MetaNetX MNXR95713. Closed in the default model.
- NAD+ + propane-1,2-diol → H+ + lactaldehyde + NADH in the cytosol. MAR08508, encoded by ADHFE1 or ADH6 or PTGR3 or ADH1A or ADH7 or ADH1B or ADH5 or ADH4 or ADH1C. MetaNetX MNXR95714.
- H+ + lactaldehyde + NADPH → NADP+ + propane-1,2-diol in the cytosol. MAR03855 (EC 1.1.1.21), encoded by AKR1B1 or AKR1B10. KEGG R02577; MetaNetX MNXR107414. Closed in the default model.
- H2O + lactaldehyde + NAD+ → 2 H+ + L-lactate + NADH in the cytosol. MAR08503 (EC 1.2.1.4, 1.2.1.5), encoded by ALDH3B1 or ALDH3A2 or ALDH3A1 or ALDH3B2 or ALDH9A1 or ALDH7A1 or ALDH1A3. MetaNetX MNXR101018.
- 2 ferricytochrome C [mitochondria] + L-lactate [cytosol] → 2 ferrocytochrome C [mitochondria] + 2 H+ [cytosol] + pyruvate [cytosol]. MAR08514 (EC 1.1.2.4), encoded by LDHD or CYB5D1. KEGG R00196. Closed in the default model.
- H+ + methylglyoxal + NADH → lactaldehyde + NAD+ in the cytosol. MAR03854 (EC 1.1.1.21), encoded by AKR1B1 or AKR1B10. KEGG R02531; MetaNetX MNXR95715. Closed in the default model.
- H+ + methylglyoxal + NADPH → hydroxyacetone + NADP+ in the cytosol. MAR08497 (EC 1.1.1.21, 1.1.1.2), encoded by AKR7A2 or AKR1B1 or AKR1A1. Rhea 27988, 27986; KEGG R02528; MetaNetX MNXR95788.
- H+ + hydroxyacetone + NADPH → NADP+ + propane-1,2-diol in the cytosol. MAR08500 (EC 1.1.1.21, 1.1.1.2), encoded by AKR7A2 or AKR1B1 or AKR1A1. MetaNetX MNXR95789.
- H+ + methylglyoxal + NADPH → D-lactaldehyde + NADP+ in the cytosol. MAR08501 (EC 1.1.1.79, 1.1.1.81), encoded by GRHPR. MetaNetX MNXR101007.
- H2O + lactaldehyde + NAD+ → 2 H+ + L-lactate + NADH in the mitochondria. MAR08506 (EC 1.2.1.3), encoded by ALDH3A2 or ALDH2 or ALDH1B1 or ALDH9A1 or ALDH7A1. MetaNetX MNXR101018. Closed in the default model.
- (R)-S-lactoylglutathione + H2O → D-lactate + GSH + H+ in the mitochondria. MAR08511 (EC 3.1.2.6), encoded by HAGH or HAGHL. KEGG R01736; MetaNetX MNXR100353.
- DHAP → methylglyoxal + Pi in the cytosol. MAR08516, encoded by AUH. Rhea 17938, 17937; KEGG R01016; MetaNetX MNXR101551. Closed in the default model.
- GAP → methylglyoxal + Pi in the cytosol. MAR08517 (EC 4.2.3.3), no gene assigned. KEGG R01016; MetaNetX MNXR101551, MNXR101552. Closed in the default model.

Genes: ALDH3B1, ALDH3A1, ALDH3B2, ALDH1A3, GLO1, GLOD4, AKR1B1, AKR1B10, HAGH, HAGHL, LDHD, CYB5D1, ME2, ME3, RWDD2A, ME1, ACOT12, PCK1, PCK2, PC, PKM, PKLR, AKR7A2, AKR1A1, CYP2E1, GRHPR, ADHFE1, ADH6, ADH1A, ADH7, ADH1B, ADH5, ADH4, ADH1C, ALDH3A2, ALDH9A1, ALDH7A1, ALDH2, ALDH1B1, PTGR3, AUH, LDHB, LDHA, UEVLD, LDHC, LDHAL6A, LDHAL6B